One subsystem of iDT1294 (zoey-rw/soil_microbe_GEMs), a genome-scale metabolic model of an organism or community that the file does not name: 8 reactions and 1 gene.

reaction | equation | compartment | EC | gene rule | PMID
NADH hydratase | Nicotinamide adenine dinucleotide - reduced + H2O -> (R)-NADHX | unknown | - | - | -
NADHX epimerase | Adenosine 5'-(3-{5-[(2S)-5-carbamoyl-2-hydroxy-3,4-dihydropyridin-1-yl]-5-deoxy-?-D-ribofuranosyl} dihydrogen diphosphate) <-> (R)-NADHX | unknown | - | RPE_RS12570 | -
NADH hydratase | Nicotinamide adenine dinucleotide - reduced + H2O -> Adenosine 5'-(3-{5-[(2S)-5-carbamoyl-2-hydroxy-3,4-dihydropyridin-1-yl]-5-deoxy-?-D-ribofuranosyl} dihydrogen diphosphate) | unknown | - | - | -
NADHX dehydratase | ADP + Adenosine 5'-(3-{5-[(2S)-5-carbamoyl-2-hydroxy-3,4-dihydropyridin-1-yl]-5-deoxy-?-D-ribofuranosyl} dihydrogen diphosphate) -> Phosphate + Nicotinamide adenine dinucleotide - reduced + H+ + AMP | unknown | - | RPE_RS12570 | -
NADPH hydratase | H2O + Nicotinamide adenine dinucleotide phosphate - reduced -> (R)-NADPHX | unknown | - | - | -
NADPHX epimerase | (R)-NADPHX <-> (S)-NADPHX | unknown | - | RPE_RS12570 | -
NADPHX dehydratase | ADP + (S)-NADPHX -> Phosphate + H+ + AMP + Nicotinamide adenine dinucleotide phosphate - reduced | unknown | - | RPE_RS12570 | -
NADPH hydratase | H2O + Nicotinamide adenine dinucleotide phosphate - reduced -> (S)-NADPHX | unknown | - | - | -

Subsystem: Metabolite Repair